Pathway: Metabolic pathways - Oecophyllibacter saccharovorans (part 3 of 4)
KEGG pathway neh01100
Organism: Oecophyllibacter saccharovorans (Prokaryotes > Bacteria > Alphaproteobacteria > Oecophyllibacter)
Projected from a reference pathway through KEGG orthologs, so not all of it need apply to this organism.
Only part of this genome's gene assignments is listed here.

## C5 isoprenoid biosynthesis, non-mevalonate pathway (module M00096, partly present)
Step 6: 2-C-Methyl-D-erythritol 2,4-cyclodiphosphate <=> 1-Hydroxy-2-methyl-2-butenyl 4-diphosphate. 2-C-Methyl-D-erythritol 2,4-cyclodiphosphate + 2 Reduced ferredoxin <=> 1-Hydroxy-2-methyl-2-butenyl 4-diphosphate + H2O + 2 Oxidized ferredoxin (R08689, EC 1.17.7.1). Catalysed by (E)-4-hydroxy-3-methylbut-2-enyl-diphosphate synthase: ispG (E3E11_00540). Alternatively: 1-Hydroxy-2-methyl-2-butenyl 4-diphosphate + H2O + Oxidized flavodoxin <=> 2-C-Methyl-D-erythritol 2,4-cyclodiphosphate + Reduced flavodoxin (R10859, EC 1.17.7.3). Catalysed by (E)-4-hydroxy-3-methylbut-2-enyl-diphosphate synthase: ispG.
Step 7: 1-Hydroxy-2-methyl-2-butenyl 4-diphosphate <=> Isopentenyl diphosphate. 1-Hydroxy-2-methyl-2-butenyl 4-diphosphate + 2 Reduced ferredoxin + 2 H+ <=> Isopentenyl diphosphate + 2 Oxidized ferredoxin + H2O (R05884, EC 1.17.7.4). Catalysed by 4-hydroxy-3-methylbut-2-en-1-yl diphosphate reductase: ispH (E3E11_01120).
Step 8: Isopentenyl diphosphate <=> Dimethylallyl diphosphate. Reaction R01123.

## De novo pyrimidine biosynthesis, glutamine (+ PRPP) => UMP (module M00051, partly present)
Step 1: L-Glutamine <=> Carbamoyl phosphate. 2 ATP + L-Glutamine + HCO3- + H2O <=> 2 ADP + Orthophosphate + L-Glutamate + Carbamoyl phosphate (R00575, EC 6.3.5.5). Catalysed by carbamoyl-phosphate synthase large subunit: carB (E3E11_01575); carbamoyl-phosphate synthase small subunit: carA (E3E11_01570).
Step 2: Carbamoyl phosphate <=> N-Carbamoyl-L-aspartate. Carbamoyl phosphate + L-Aspartate <=> Orthophosphate + N-Carbamoyl-L-aspartate (R01397, EC 2.1.3.2). Catalysed by aspartate carbamoyltransferase catalytic subunit: E3E11_05830.
Step 3: N-Carbamoyl-L-aspartate <=> (S)-Dihydroorotate. (S)-Dihydroorotate + H2O <=> N-Carbamoyl-L-aspartate (R01993, EC 3.5.2.3). Catalysed by dihydroorotase: E3E11_00405, E3E11_05825.
Step 4: (S)-Dihydroorotate <=> Orotate. (S)-Dihydroorotate + Quinone <=> Orotate + Hydroquinone (R01868, EC 1.3.5.2). Catalysed by dihydroorotate dehydrogenase: E3E11_05340.
Step 5: Orotate + 5-Phospho-alpha-D-ribose 1-diphosphate <=> Orotidine 5'-phosphate. Orotidine 5'-phosphate + Diphosphate <=> Orotate + 5-Phospho-alpha-D-ribose 1-diphosphate (R01870, EC 2.4.2.10). Catalysed by orotate phosphoribosyltransferase: E3E11_00285.
Step 6: Orotidine 5'-phosphate <=> UMP. Orotidine 5'-phosphate <=> UMP + CO2 (R00965, EC 4.1.1.23). Catalysed by orotidine-5'-phosphate decarboxylase: pyrF (E3E11_08180).

## Pyridoxal phosphate biosynthesis, erythrose-4P => pyridoxal-P (module M00124, partly present)
Step 1: D-Erythrose 4-phosphate <=> 4-Phospho-D-erythronate. Reaction R01825.
Step 2: 4-Phospho-D-erythronate <=> 2-Oxo-3-hydroxy-4-phosphobutanoate. Reaction R04210.
Step 3: 2-Oxo-3-hydroxy-4-phosphobutanoate <=> O-Phospho-4-hydroxy-L-threonine. O-Phospho-4-hydroxy-L-threonine + 2-Oxoglutarate <=> 2-Oxo-3-hydroxy-4-phosphobutanoate + L-Glutamate (R05085, EC 2.6.1.52). Catalysed by phosphoserine aminotransferase: E3E11_05065.
Step 4: O-Phospho-4-hydroxy-L-threonine <=> 2-Amino-3-oxo-4-phosphonooxybutyrate. O-Phospho-4-hydroxy-L-threonine + NAD+ <=> 2-Amino-3-oxo-4-phosphonooxybutyrate + NADH + H+ (R05681, EC 1.1.1.262). Catalysed by 4-hydroxythreonine-4-phosphate dehydrogenase: pdxA (E3E11_08205).
Step 5: 2-Amino-3-oxo-4-phosphonooxybutyrate <=> 3-Amino-2-oxopropyl phosphate. 2-Amino-3-oxo-4-phosphonooxybutyrate <=> 3-Amino-2-oxopropyl phosphate + CO2 (R07406, EC 1.1.1.262). Catalysed by 4-hydroxythreonine-4-phosphate dehydrogenase: pdxA.
Step 6: 3-Amino-2-oxopropyl phosphate <=> Pyridoxine phosphate. 3-Amino-2-oxopropyl phosphate + 1-Deoxy-D-xylulose 5-phosphate <=> Pyridoxine phosphate + Orthophosphate + 2 H2O (R05838, EC 2.6.99.2). Catalysed by pyridoxine 5-phosphate synthase: E3E11_08210.
Step 7: Pyridoxine phosphate <=> Pyridoxal phosphate. Pyridoxine phosphate + Oxygen <=> Hydrogen peroxide + Pyridoxal phosphate (R00278, EC 1.4.3.5). Catalysed by pyridoxamine 5'-phosphate oxidase: pdxH (E3E11_00320).

## Fatty acid biosynthesis, initiation (module M00082, partly present)
Step 1: Acetyl-CoA <=> Malonyl-CoA. ATP + Acetyl-CoA + HCO3- <=> ADP + Orthophosphate + Malonyl-CoA (R00742, EC 6.4.1.2). Catalysed by acetyl-CoA carboxylase, biotin carboxylase subunit: accC (E3E11_05875); acetyl-CoA carboxylase carboxyl transferase subunit alpha: E3E11_07050; acetyl-CoA carboxylase carboxyl transferase subunit beta: E3E11_02710.
Step 2: Malonyl-CoA <=> Malonyl-[acyl-carrier protein]. Malonyl-CoA + Acyl-carrier protein <=> CoA + Malonyl-[acyl-carrier protein] (R01626, EC 2.3.1.39). Catalysed by [acyl-carrier-protein] S-malonyltransferase: fabD (E3E11_00135).
Step 3: From the substrate of step 1: Acetyl-CoA <=> Acetyl-[acyl-carrier protein]. Reaction R01624.
Step 4: Acetyl-[acyl-carrier protein] + Malonyl-[acyl-carrier protein] <=> Acetoacetyl-[acp]. Reaction R04355 (fabF), as in step 1 of module M00083.
- Alternative to steps 3-4: Acetyl-CoA + Malonyl-[acyl-carrier protein] <=> Acetoacetyl-[acp]. Acetyl-CoA + Malonyl-[acyl-carrier protein] <=> Acetoacetyl-[acp] + CoA + CO2 (R10707, EC 2.3.1.180). Catalysed by 3-oxoacyl-[acyl-carrier-protein] synthase III: E3E11_00815.

## Molybdenum cofactor biosynthesis, GTP => molybdenum cofactor (module M00880, partly present)
Step 1: GTP <=> (8S)-3',8-Cyclo-7,8-dihydroguanosine 5'-triphosphate. GTP + S-Adenosyl-L-methionine + Reduced acceptor <=> (8S)-3',8-Cyclo-7,8-dihydroguanosine 5'-triphosphate + 5'-Deoxyadenosine + L-Methionine + Acceptor (R09394, EC 4.1.99.22). Catalysed by GTP 3',8-cyclase: moaA (E3E11_05435).
Step 2: (8S)-3',8-Cyclo-7,8-dihydroguanosine 5'-triphosphate <=> Precursor Z. (8S)-3',8-Cyclo-7,8-dihydroguanosine 5'-triphosphate + H2O <=> Precursor Z + Diphosphate (R11372, EC 4.6.1.17). Catalysed by cyclic pyranopterin monophosphate synthase: moaC (E3E11_05440).
Step 3: Precursor Z <=> Molybdopterin. Precursor Z + 2 Thiocarboxy-[sulfur-carrier protein] <=> Molybdopterin + 2 Sulfur-carrier protein (R09395, EC 2.8.1.12). Catalysed by molybdopterin synthase catalytic subunit: E3E11_05455.
Step 4: Molybdopterin <=> Adenylated molybdopterin. Reaction R09726.
Step 5: Adenylated molybdopterin <=> Molybdoenzyme molybdenum cofactor. Adenylated molybdopterin + Molybdate <=> Molybdoenzyme molybdenum cofactor + AMP + H2O (R09735, EC 2.10.1.1). Catalysed by molybdopterin molybdotransferase: E3E11_05430.

## Phenylalanine biosynthesis, chorismate => phenylpyruvate => phenylalanine (module M00024, partly present)
Step 1: Chorismate <=> Prephenate (R01715, EC 5.4.99.5). Catalysed by chorismate mutase: E3E11_00275.
Step 2: Prephenate <=> Phenylpyruvate. Prephenate <=> Phenylpyruvate + H2O + CO2 (R01373, EC 4.2.1.51). Catalysed by prephenate dehydratase: E3E11_07725.
Step 3: Phenylpyruvate <=> L-Phenylalanine. L-Phenylalanine + 2-Oxoglutarate <=> Phenylpyruvate + L-Glutamate (R00694, EC 2.6.1.1, 2.6.1.9). Catalysed by aspartate aminotransferase: E3E11_01160, E3E11_01165; histidinol-phosphate aminotransferase: E3E11_06405.

## CMP-KDO biosynthesis, ribulose-5P => CMP-KDO (module M00063, partly present)
Step 1: D-Ribulose 5-phosphate <=> D-Arabinose 5-phosphate. D-Arabinose 5-phosphate <=> D-Ribulose 5-phosphate (R01530, EC 5.3.1.13). Catalysed by arabinose-5-phosphate isomerase: E3E11_07270.
Step 2: D-Arabinose 5-phosphate <=> 3-Deoxy-D-manno-octulosonate 8-phosphate. 3-Deoxy-D-manno-octulosonate 8-phosphate + Orthophosphate <=> Phosphoenolpyruvate + D-Arabinose 5-phosphate + H2O (R03254, EC 2.5.1.55). Catalysed by 2-dehydro-3-deoxyphosphooctonate aldolase (KDO 8-P synthase): E3E11_07850.
Step 3: 3-Deoxy-D-manno-octulosonate 8-phosphate <=> 3-Deoxy-D-manno-octulosonate. Reaction R03350.
Step 4: 3-Deoxy-D-manno-octulosonate <=> CMP-3-deoxy-D-manno-octulosonate. CTP + 3-Deoxy-D-manno-octulosonate <=> Diphosphate + CMP-3-deoxy-D-manno-octulosonate (R03351, EC 2.7.7.38). Catalysed by 3-deoxy-manno-octulosonate cytidylyltransferase (CMP-KDO synthetase): E3E11_07720.

## ADP-LDmanHep biosynthesis, sedoheptulose-7P => ADP-LDmanHep (module M00064, partly present)
Step 1: Sedoheptulose 7-phosphate <=> D-glycero-beta-D-manno-Heptose 7-phosphate. Reaction R05645.
Step 2: D-glycero-beta-D-manno-Heptose 7-phosphate <=> D-glycero-beta-D-manno-Heptose 1,7-bisphosphate. ATP + D-glycero-beta-D-manno-Heptose 7-phosphate <=> ADP + D-glycero-beta-D-manno-Heptose 1,7-bisphosphate (R05646, EC 2.7.1.167). Catalysed by D-beta-D-heptose 7-phosphate kinase / D-beta-D-heptose 1-phosphate adenosyltransferase: rfaE2 (E3E11_04840).
Step 3: D-glycero-beta-D-manno-Heptose 1,7-bisphosphate <=> D-glycero-beta-D-manno-Heptose 1-phosphate. Reaction R05647.
Step 4: D-glycero-beta-D-manno-Heptose 1-phosphate <=> ADP-D-glycero-beta-D-manno-heptose. ATP + D-glycero-beta-D-manno-Heptose 1-phosphate <=> Diphosphate + ADP-D-glycero-beta-D-manno-heptose (R05644, EC 2.7.7.70). Catalysed by D-beta-D-heptose 7-phosphate kinase / D-beta-D-heptose 1-phosphate adenosyltransferase: rfaE2.
Step 5: ADP-D-glycero-beta-D-manno-heptose <=> ADP-L-glycero-beta-D-manno-heptose (R05176, EC 5.1.3.20). Catalysed by ADP-L-glycero-D-manno-heptose 6-epimerase: rfaD (E3E11_04285).

## C1-unit interconversion, prokaryotes (module M00140, partly present)
Step 1: Tetrahydrofolate <=> 5,10-Methylenetetrahydrofolate. 5,10-Methylenetetrahydrofolate + Glycine + H2O <=> Tetrahydrofolate + L-Serine (R00945, EC 2.1.2.1). Catalysed by glycine hydroxymethyltransferase: E3E11_08010.
Step 2: 5,10-Methylenetetrahydrofolate <=> 5,10-Methenyltetrahydrofolate. 5,10-Methylenetetrahydrofolate + NADP+ <=> 5,10-Methenyltetrahydrofolate + NADPH (R01220, EC 1.5.1.5). Catalysed by methylenetetrahydrofolate dehydrogenase (NADP+) / methenyltetrahydrofolate cyclohydrolase: folD (E3E11_02260).
Step 3: 5,10-Methenyltetrahydrofolate <=> 10-Formyltetrahydrofolate. 5,10-Methenyltetrahydrofolate + H2O <=> 10-Formyltetrahydrofolate + H+ (R01655, EC 3.5.4.9). Catalysed by methylenetetrahydrofolate dehydrogenase (NADP+) / methenyltetrahydrofolate cyclohydrolase: folD.
Step 4: 10-Formyltetrahydrofolate <=> Tetrahydrofolate. Reaction R00943.

## Pantothenate biosynthesis, valine/L-aspartate => pantothenate (module M00119, partly present)
Step 1: L-Valine <=> 3-Methyl-2-oxobutanoic acid. Reaction R01214 (E3E11_02905, E3E11_05415), as in step 5 of module M00019.
Step 2: 3-Methyl-2-oxobutanoic acid <=> 2-Dehydropantoate. 5,10-Methylenetetrahydrofolate + 3-Methyl-2-oxobutanoic acid + H2O <=> Tetrahydrofolate + 2-Dehydropantoate (R01226, EC 2.1.2.11). Catalysed by 3-methyl-2-oxobutanoate hydroxymethyltransferase: panB (E3E11_04115).
Step 3: 2-Dehydropantoate <=> (R)-Pantoate. Reaction R02472.
Step 4: New starting compound: L-Aspartate <=> beta-Alanine. Reaction R00489.
Step 5: (R)-Pantoate + beta-Alanine <=> Pantothenate. ATP + (R)-Pantoate + beta-Alanine <=> AMP + Diphosphate + Pantothenate (R02473, EC 6.3.2.1). Catalysed by pantoate--beta-alanine ligase: E3E11_06470.

## C10-C20 isoprenoid biosynthesis, bacteria (module M00364, partly present)
Step 1: Dimethylallyl diphosphate + Isopentenyl diphosphate <=> Geranyl diphosphate. Dimethylallyl diphosphate + Isopentenyl diphosphate <=> Diphosphate + Geranyl diphosphate (R01658, EC 2.5.1.1). Catalysed by farnesyl diphosphate synthase: E3E11_01330.
Step 2: Geranyl diphosphate + Isopentenyl diphosphate <=> trans,trans-Farnesyl diphosphate. Geranyl diphosphate + Isopentenyl diphosphate <=> Diphosphate + trans,trans-Farnesyl diphosphate (R02003, EC 2.5.1.10). Catalysed by farnesyl diphosphate synthase: E3E11_01330.
Step 3: trans,trans-Farnesyl diphosphate + Isopentenyl diphosphate <=> Geranylgeranyl diphosphate. Reaction R02061.

## Methionine degradation (module M00035, partly present)
Step 1: L-Methionine <=> S-Adenosyl-L-methionine. Orthophosphate + Diphosphate + S-Adenosyl-L-methionine <=> ATP + L-Methionine + H2O (R00177, EC 2.5.1.6). Catalysed by S-adenosylmethionine synthetase: E3E11_02600.
Step 2: S-Adenosyl-L-methionine <=> S-Adenosyl-L-homocysteine. Reaction R04858.
Step 3: S-Adenosyl-L-homocysteine <=> L-Homocysteine. S-Adenosyl-L-homocysteine + H2O <=> Adenosine + L-Homocysteine (R00192, EC 3.13.2.1). Catalysed by adenosylhomocysteinase: E3E11_04065.
Step 4: L-Serine + L-Homocysteine <=> L-Cystathionine. Reaction R01290.

## UDP-Glc biosynthesis, Glc => UDP-Glc (module M00549, partly present)
Step 1: alpha-D-Glucose <=> alpha-D-Glucose 6-phosphate. ATP + alpha-D-Glucose <=> ADP + alpha-D-Glucose 6-phosphate (R01786, EC 2.7.1.2). Catalysed by glucokinase: glk (E3E11_08360).
Step 2: alpha-D-Glucose 6-phosphate <=> D-Glucose 1-phosphate. Reaction R00959.
Step 3: D-Glucose 1-phosphate <=> UDP-glucose. UTP + D-Glucose 1-phosphate <=> Diphosphate + UDP-glucose (R00289, EC 2.7.7.9). Catalysed by UTP--glucose-1-phosphate uridylyltransferase: galU (E3E11_00590).

## Galactose degradation, Leloir pathway, galactose => alpha-D-glucose-1P (module M00632, partly present)
Step 1: D-Galactose <=> alpha-D-Galactose (R10619, EC 5.1.3.3). Catalysed by aldose 1-epimerase: E3E11_02060, E3E11_07305.
Step 2: alpha-D-Galactose <=> alpha-D-Galactose 1-phosphate. Reaction R01092.
Step 3: alpha-D-Galactose 1-phosphate + UDP-glucose <=> UDP-alpha-D-galactose + D-Glucose 1-phosphate. Reaction R00955.
Step 4: UDP-alpha-D-galactose <=> UDP-glucose. UDP-glucose <=> UDP-alpha-D-galactose (R00291, EC 5.1.3.2). Catalysed by UDP-glucose 4-epimerase: galE (E3E11_06260).

## Further reactions
- 3-Oxopropanoate <=> 3-Hydroxypropanoate. 3-Hydroxypropanoate + NADP+ <=> 3-Oxopropanoate + NADPH + H+ (R09289, EC 1.1.1.-). Catalysed by 3-hydroxy acid dehydrogenase / malonic semialdehyde reductase: E3E11_05105.
- Fumarate <=> (S)-Malate. (S)-Malate <=> Fumarate + H2O (R01082, EC 4.2.1.2). Catalysed by fumarate hydratase, class II: E3E11_06055.
- Phosphoenolpyruvate <=> Oxaloacetate. Orthophosphate + Oxaloacetate <=> H2O + Phosphoenolpyruvate + CO2 (R00345, EC 4.1.1.31). Catalysed by phosphoenolpyruvate carboxylase: E3E11_00765.
- 7,8-Dihydroneopterin <=> 6-(Hydroxymethyl)-7,8-dihydropterin. 7,8-Dihydroneopterin <=> Glycolaldehyde + 6-(Hydroxymethyl)-7,8-dihydropterin (R03504, EC 4.1.2.25). Catalysed by dihydroneopterin aldolase / 2-amino-4-hydroxy-6-hydroxymethyldihydropteridine diphosphokinase: folB (E3E11_03040).
- 6-(Hydroxymethyl)-7,8-dihydropterin <=> 6-Hydroxymethyl-7,8-dihydropterin diphosphate. ATP + 6-(Hydroxymethyl)-7,8-dihydropterin <=> AMP + 6-Hydroxymethyl-7,8-dihydropterin diphosphate (R03503, EC 2.7.6.3). Catalysed by dihydroneopterin aldolase / 2-amino-4-hydroxy-6-hydroxymethyldihydropteridine diphosphokinase: folB.
- 6-(Hydroxymethyl)-7,8-dihydropterin <=> Dihydropteroate. 6-(Hydroxymethyl)-7,8-dihydropterin + 4-Aminobenzoate <=> Dihydropteroate + H2O (R03066, EC 2.5.1.15). Catalysed by dihydropteroate synthase: folP (E3E11_03045).
- 6-Hydroxymethyl-7,8-dihydropterin diphosphate <=> Dihydropteroate. 6-Hydroxymethyl-7,8-dihydropterin diphosphate + 4-Aminobenzoate <=> Diphosphate + Dihydropteroate (R03067, EC 2.5.1.15). Catalysed by dihydropteroate synthase: folP.
- Dihydropteroate <=> Dihydrofolate. ATP + Dihydropteroate + L-Glutamate <=> ADP + Orthophosphate + Dihydrofolate (R02237, EC 6.3.2.12, 6.3.2.17). Catalysed by dihydrofolate synthase / folylpolyglutamate synthase: E3E11_02715.
- 5'-Methylthioadenosine <=> 5-Methylthio-D-ribose. 5'-Methylthioadenosine + H2O <=> Adenine + 5-Methylthio-D-ribose (R01401, EC 3.2.2.9). Catalysed by adenosylhomocysteine nucleosidase: E3E11_07670.
- 5'-Methylthioadenosine <=> S-Methyl-5-thio-D-ribose 1-phosphate. 5'-Methylthioadenosine + Orthophosphate <=> Adenine + S-Methyl-5-thio-D-ribose 1-phosphate (R01402, EC 2.4.2.28). Catalysed by 5'-methylthioadenosine phosphorylase: mtnP (E3E11_07460); purine-nucleoside/S-methyl-5'-thioadenosine phosphorylase / adenosine deaminase: pgeF (E3E11_04295).
- 5-Oxopentanoate <=> Glutarate. 5-Oxopentanoate + NAD+ + H2O <=> Glutarate + NADH + H+ (R02401, EC 1.2.1.20). Catalysed by succinate-semialdehyde dehydrogenase / glutarate-semialdehyde dehydrogenase: E3E11_03500.
- Hydrogenobyrinate a,c diamide <=> Cob(II)yrinate a,c diamide. Hydrogenobyrinate a,c diamide + Cobalt ion + ATP + H2O <=> Cob(II)yrinate a,c diamide + Orthophosphate + ADP + H+ (R05227, EC 6.6.1.2). Catalysed by cobaltochelatase CobS: E3E11_00620; cobaltochelatase CobT: E3E11_00625.
- 2-Phosphoglycolate <=> Glycolate. 2-Phosphoglycolate + H2O <=> Glycolate + Orthophosphate (R01334, EC 3.1.3.18). Catalysed by phosphoglycolate phosphatase: E3E11_06770, E3E11_06775.
- Guanosine <=> alpha-D-Ribose 1-phosphate. Guanosine + Orthophosphate <=> Guanine + alpha-D-Ribose 1-phosphate (R02147, EC 2.4.2.1). Catalysed by purine-nucleoside/S-methyl-5'-thioadenosine phosphorylase / adenosine deaminase: pgeF.
- 4-Amino-5-hydroxymethyl-2-methylpyrimidine diphosphate + 2-(2-Carboxy-4-methylthiazol-5-yl)ethyl phosphate <=> Thiamin monophosphate. 4-Amino-5-hydroxymethyl-2-methylpyrimidine diphosphate + 2-(2-Carboxy-4-methylthiazol-5-yl)ethyl phosphate <=> Thiamin monophosphate + Diphosphate + CO2 (R10712, EC 2.5.1.3). Catalysed by thiamine-phosphate pyrophosphorylase: E3E11_01255.
- Thiamin monophosphate <=> Thiamin diphosphate. ATP + Thiamin monophosphate <=> ADP + Thiamin diphosphate (R00617, EC 2.7.4.16). Catalysed by thiamine-monophosphate kinase: thiL (E3E11_08345).
- Demethylmenaquinol <=> Menaquinol. Demethylmenaquinol + S-Adenosyl-L-methionine <=> Menaquinol + S-Adenosyl-L-homocysteine (R09736, EC 2.1.1.163). Catalysed by demethylmenaquinone methyltransferase / 2-methoxy-6-polyprenyl-1,4-benzoquinol methylase: E3E11_08405.
- 4-Hydroxybenzoate + all-trans-Polyprenyl diphosphate <=> 4-Hydroxy-3-polyprenylbenzoate. all-trans-Polyprenyl diphosphate + 4-Hydroxybenzoate <=> 4-Hydroxy-3-polyprenylbenzoate + Diphosphate (R05000, EC 2.5.1.39). Catalysed by 4-hydroxybenzoate polyprenyltransferase: E3E11_00380.
- 2-Polyprenyl-6-hydroxyphenol <=> 2-Polyprenyl-6-methoxyphenol. 2-Polyprenyl-6-hydroxyphenol + S-Adenosyl-L-methionine <=> 2-Polyprenyl-6-methoxyphenol + S-Adenosyl-L-homocysteine (R08769, EC 2.1.1.222). Catalysed by 2-polyprenyl-6-hydroxyphenyl methylase / 3-demethylubiquinone-9 3-methyltransferase: ubiG (E3E11_00560).
- 2-Methoxy-6-all-trans-polyprenyl-1,4-benzoquinol <=> 5-Methoxy-2-methyl-3-(all-trans-polyprenyl)benzene-1,4-diol. S-Adenosyl-L-methionine + 2-Methoxy-6-all-trans-polyprenyl-1,4-benzoquinol <=> S-Adenosyl-L-homocysteine + 5-Methoxy-2-methyl-3-(all-trans-polyprenyl)benzene-1,4-diol (R09737, EC 2.1.1.201). Catalysed by demethylmenaquinone methyltransferase / 2-methoxy-6-polyprenyl-1,4-benzoquinol methylase: E3E11_08405.
- 3-Demethylubiquinol <=> Ubiquinol. S-Adenosyl-L-methionine + 3-Demethylubiquinol <=> S-Adenosyl-L-homocysteine + Ubiquinol (R12657, EC 2.1.1.64). Catalysed by 2-polyprenyl-6-hydroxyphenyl methylase / 3-demethylubiquinone-9 3-methyltransferase: ubiG.
- N1-(5-Phospho-alpha-D-ribosyl)-5,6-dimethylbenzimidazole <=> alpha-Ribazole. N1-(5-Phospho-alpha-D-ribosyl)-5,6-dimethylbenzimidazole + H2O <=> alpha-Ribazole + Orthophosphate (R04594, EC 3.1.3.73). Catalysed by alpha-ribazole phosphatase: E3E11_03965.
- Coproporphyrin III <=> Fe-coproporphyrin III. Fe-coproporphyrin III + 2 H+ <=> Coproporphyrin III + Fe2+ (R11329, EC 4.99.1.9). Catalysed by protoporphyrin/coproporphyrin ferrochelatase: E3E11_02640.
- L-Leucine <=> 4-Methyl-2-oxopentanoate. L-Leucine + 2-Oxoglutarate <=> 4-Methyl-2-oxopentanoate + L-Glutamate (R01090, EC 2.6.1.42). Catalysed by branched-chain amino acid aminotransferase: E3E11_02905, E3E11_05415.
- Enzyme N6-(dihydrolipoyl)lysine <=> Enzyme N6-(lipoyl)lysine. Enzyme N6-(dihydrolipoyl)lysine + NAD+ <=> Enzyme N6-(lipoyl)lysine + NADH + H+ (R07618, EC 1.8.1.4). Catalysed by dihydrolipoyl dehydrogenase: lpdA.
- Oxaloacetate <=> L-Aspartate. L-Aspartate + 2-Oxoglutarate <=> Oxaloacetate + L-Glutamate (R00355, EC 2.6.1.1). Catalysed by aspartate aminotransferase: E3E11_01160, E3E11_01165.
- Glycine <=> 5-Aminolevulinate. Succinyl-CoA + Glycine <=> 5-Aminolevulinate + CoA + CO2 (R00830, EC 2.3.1.37). Catalysed by 5-aminolevulinate synthase: hemA (E3E11_06035).
- Indoleglycerol phosphate <=> Indole. Indoleglycerol phosphate <=> Indole + D-Glyceraldehyde 3-phosphate (R02340, EC 4.2.1.20). Catalysed by tryptophan synthase alpha chain: E3E11_02670; tryptophan synthase beta chain: trpB.
- Acetate <=> Acetyl-CoA. ATP + Acetate + CoA <=> AMP + Diphosphate + Acetyl-CoA (R00235, EC 6.2.1.1). Catalysed by acetyl-CoA synthetase: acs (E3E11_02475).
- Adenosine <=> Inosine. Adenosine + H2O <=> Inosine + Ammonia (R01560, EC 3.5.4.4). Catalysed by adenosine deaminase: E3E11_02100; purine-nucleoside/S-methyl-5'-thioadenosine phosphorylase / adenosine deaminase: pgeF.
- Inosine <=> Hypoxanthine. Inosine + Orthophosphate <=> Hypoxanthine + alpha-D-Ribose 1-phosphate (R01863, EC 2.4.2.1). Catalysed by purine-nucleoside/S-methyl-5'-thioadenosine phosphorylase / adenosine deaminase: pgeF.
- S-Adenosyl-L-homocysteine <=> S-Ribosyl-L-homocysteine. S-Adenosyl-L-homocysteine + H2O <=> S-Ribosyl-L-homocysteine + Adenine (R00194, EC 3.2.2.9). Catalysed by adenosylhomocysteine nucleosidase: E3E11_07670.
- 7,8-Dihydroneopterin 3'-triphosphate <=> 6-Pyruvoyltetrahydropterin. 7,8-Dihydroneopterin 3'-triphosphate <=> 6-Pyruvoyltetrahydropterin + Triphosphate (R04286, EC 4.2.3.12). Catalysed by 6-pyruvoyltetrahydropterin/6-carboxytetrahydropterin synthase: E3E11_03025.
- Ammonia <=> L-Glutamine. ATP + L-Glutamate + Ammonia <=> ADP + Orthophosphate + L-Glutamine (R00253, EC 6.3.1.2). Catalysed by glutamine synthetase: glnA (E3E11_04145).
- L-Tyrosine <=> 3-(4-Hydroxyphenyl)pyruvate. L-Tyrosine + 2-Oxoglutarate <=> 3-(4-Hydroxyphenyl)pyruvate + L-Glutamate (R00734, EC 2.6.1.1, 2.6.1.9). Catalysed by aspartate aminotransferase: E3E11_01160, E3E11_01165; histidinol-phosphate aminotransferase: E3E11_06405.
- Palmitoyl-CoA <=> 3-Dehydrosphinganine. Palmitoyl-CoA + L-Serine <=> 3-Dehydrosphinganine + CoA + CO2 (R01281, EC 2.3.1.50). Catalysed by serine palmitoyltransferase: E3E11_00065.
- L-Serine <=> Pyruvate. L-Serine <=> Pyruvate + Ammonia (R00220, EC 4.3.1.17). Catalysed by L-serine dehydratase: E3E11_03275.
- 8-Amino-7-(carboxyamino)nonanoate <=> Dethiobiotin. 8-Amino-7-(carboxyamino)nonanoate + ATP <=> Dethiobiotin + ADP + Orthophosphate (R12934, EC 6.3.3.3). Catalysed by dethiobiotin synthetase: bioD.
- UDP-2-acetamido-2-deoxy-alpha-D-ribo-hex-3-uluronate <=> UDP-2-acetamido-3-amino-2,3-dideoxy-alpha-D-glucuronate. UDP-2-acetamido-2-deoxy-alpha-D-ribo-hex-3-uluronate + L-Glutamate <=> UDP-2-acetamido-3-amino-2,3-dideoxy-alpha-D-glucuronate + 2-Oxoglutarate (R10141, EC 2.6.1.98). Catalysed by UDP-2-acetamido-2-deoxy-ribo-hexuluronate aminotransferase: E3E11_07530.
- 1D-myo-Inositol 3-phosphate <=> myo-Inositol. 1D-myo-Inositol 3-phosphate + H2O <=> myo-Inositol + Orthophosphate (R01187, EC 3.1.3.25). Catalysed by myo-inositol-1(or 4)-monophosphatase: E3E11_01285.
- (S)-1-Pyrroline-5-carboxylate <=> L-Proline. L-Proline + NADP+ <=> (S)-1-Pyrroline-5-carboxylate + NADPH + H+ (R01251, EC 1.5.1.2). Catalysed by pyrroline-5-carboxylate reductase: E3E11_04275.
- 1-Acyl-sn-glycerol 3-phosphate <=> Phosphatidate. Phosphatidate + CoA <=> 1-Acyl-sn-glycerol 3-phosphate + Acyl-CoA (R02241, EC 2.3.1.51). Catalysed by 1-acyl-sn-glycerol-3-phosphate acyltransferase: E3E11_01435.
- (S)-1-Pyrroline-5-carboxylate <=> L-Proline. L-Proline + NAD+ <=> (S)-1-Pyrroline-5-carboxylate + NADH + H+ (R01248, EC 1.5.1.2). Catalysed by pyrroline-5-carboxylate reductase: E3E11_04275.
- 4-Amino-5-hydroxymethyl-2-methylpyrimidine diphosphate + 4-Methyl-5-(2-phosphooxyethyl)thiazole <=> Thiamin monophosphate. 4-Amino-5-hydroxymethyl-2-methylpyrimidine diphosphate + 4-Methyl-5-(2-phosphooxyethyl)thiazole <=> Diphosphate + Thiamin monophosphate (R03223, EC 2.5.1.3). Catalysed by thiamine-phosphate pyrophosphorylase: E3E11_01255.
- Prephenate <=> 3-(4-Hydroxyphenyl)pyruvate. Prephenate + NAD+ <=> 3-(4-Hydroxyphenyl)pyruvate + CO2 + NADH + H+ (R01728, EC 1.3.1.12). Catalysed by cyclohexadieny/prephenate dehydrogenase: E3E11_07630.
- Succinate semialdehyde <=> Succinate. Succinate semialdehyde + NAD+ + H2O <=> Succinate + NADH + H+ (R00713, EC 1.2.1.16). Catalysed by succinate-semialdehyde dehydrogenase / glutarate-semialdehyde dehydrogenase: E3E11_03500.
- Succinate semialdehyde <=> Succinate. Succinate semialdehyde + NADP+ + H2O <=> Succinate + NADPH + H+ (R00714, EC 1.2.1.16, 1.2.1.79). Catalysed by succinate-semialdehyde dehydrogenase / glutarate-semialdehyde dehydrogenase: E3E11_03500.
- L-Arogenate <=> L-Tyrosine. L-Arogenate + NAD+ <=> L-Tyrosine + CO2 + NADH + H+ (R00732, EC 1.3.1.43). Catalysed by cyclohexadieny/prephenate dehydrogenase: E3E11_07630.
- L-Arogenate <=> L-Phenylalanine. L-Arogenate <=> L-Phenylalanine + H2O + CO2 (R00691, EC 4.2.1.51). Catalysed by prephenate dehydratase: E3E11_07725.
- N-Acylsphingosine <=> Glucosylceramide. UDP-glucose + N-Acylsphingosine <=> UDP + Glucosylceramide (R01497, EC 2.4.1.80). Catalysed by ceramide glucosyltransferase: E3E11_05650.
- D-Ribose 5-phosphate <=> 5-Phospho-alpha-D-ribose 1-diphosphate. ATP + D-Ribose 5-phosphate <=> AMP + 5-Phospho-alpha-D-ribose 1-diphosphate (R01049, EC 2.7.6.1). Catalysed by ribose-phosphate pyrophosphokinase: E3E11_03720.
- 2-Oxoadipate <=> Glutaryl-CoA. 2-Oxoadipate + CoA + NAD+ <=> Glutaryl-CoA + CO2 + NADH + H+ (R01933, EC 1.2.1.-). Catalysed by dihydrolipoyl dehydrogenase: lpdA; 2-oxoglutarate dehydrogenase E2 component (dihydrolipoamide succinyltransferase): sucB (E3E11_04050).
- Malonyl-[acyl-carrier protein] + Hexadecanoyl-[acp] <=> 3-Oxostearoyl-[acp]. Hexadecanoyl-[acp] + Malonyl-[acyl-carrier protein] <=> 3-Oxostearoyl-[acp] + Acyl-carrier protein + CO2 (R07762, EC 2.3.1.179). Catalysed by 3-oxoacyl-[acyl-carrier-protein] synthase II: fabF.
- 3-Oxostearoyl-[acp] <=> (3R)-3-Hydroxyoctadecanoyl-[acyl-carrier protein]. 3-Oxostearoyl-[acp] + NADPH + H+ <=> (3R)-3-Hydroxyoctadecanoyl-[acyl-carrier protein] + NADP+ (R07763, EC 1.1.1.100). Catalysed by 3-oxoacyl-[acyl-carrier protein] reductase: fabG.
- (3R)-3-Hydroxyoctadecanoyl-[acyl-carrier protein] <=> (2E)-Octadecenoyl-[acp]. (3R)-3-Hydroxyoctadecanoyl-[acyl-carrier protein] <=> (2E)-Octadecenoyl-[acp] + H2O (R07764, EC 2.3.1.-, 4.2.1.-). Catalysed by 3-hydroxyacyl-[acyl-carrier-protein] dehydratase: fabZ.
- (2E)-Octadecenoyl-[acp] <=> Octadecanoyl-[acyl-carrier protein]. (2E)-Octadecenoyl-[acp] + NADH + H+ <=> Octadecanoyl-[acyl-carrier protein] + NAD+ (R07765, EC 1.3.1.9). Catalysed by enoyl-[acyl-carrier protein] reductase I: fabI; enoyl-[acyl-carrier protein] reductase II: E3E11_00550.
- Retinol <=> Retinal. Retinol + NAD+ <=> Retinal + NADH + H+ (R02124, EC 1.1.1.1). Catalysed by S-(hydroxymethyl)glutathione dehydrogenase / alcohol dehydrogenase: E3E11_00200; alcohol dehydrogenase, propanol-preferring: adhP (E3E11_05760).
- CoA <=> Acyl-carrier protein. CoA + Apo-[acyl-carrier protein] <=> Adenosine 3',5'-bisphosphate + Acyl-carrier protein (R01625, EC 2.7.8.7). Catalysed by holo-[acyl-carrier protein] synthase: E3E11_07100.
- L-Glutamate <=> L-Glutamine. L-Glutamine + H2O <=> L-Glutamate + Ammonia (R00256, EC 3.5.1.2, 6.3.5.5). Catalysed by carbamoyl-phosphate synthase large subunit: carB; carbamoyl-phosphate synthase small subunit: carA; phosphoribosylformylglycinamidine synthase subunit PurQ / glutaminase: purQ.
- L-Glutamate <=> D-Glutamate (R00260, EC 5.1.1.3). Catalysed by glutamate racemase: E3E11_00290.
- (4R)-4-Hydroxy-2-oxoglutarate <=> L-erythro-4-Hydroxyglutamate. L-erythro-4-Hydroxyglutamate + 2-Oxoglutarate <=> (4R)-4-Hydroxy-2-oxoglutarate + L-Glutamate (R05052, EC 2.6.1.1). Catalysed by aspartate aminotransferase: E3E11_01160, E3E11_01165.
- Glycine <=> L-Threonine. L-Threonine <=> Glycine + Acetaldehyde (R00751, EC 4.1.2.48). Catalysed by threonine aldolase: E3E11_02265.
- Acetate <=> Acetyl adenylate. ATP + Acetate <=> Diphosphate + Acetyl adenylate (R00316, EC 6.2.1.1). Catalysed by acetyl-CoA synthetase: acs.
- Acetyl adenylate <=> Acetyl-CoA. Acetyl adenylate + CoA <=> AMP + Acetyl-CoA (R00236, EC 6.2.1.1). Catalysed by acetyl-CoA synthetase: acs.
- alpha-D-Ribose 1,2-cyclic phosphate 5-phosphate <=> D-Ribose 1,5-bisphosphate. alpha-D-Ribose 1,2-cyclic phosphate 5-phosphate + H2O <=> D-Ribose 1,5-bisphosphate (R10205, EC 3.1.4.55). Catalysed by phosphoribosyl 1,2-cyclic phosphate phosphodiesterase: E3E11_00450.
- (R)-Lactate <=> Methylglyoxal. (R)-Lactate <=> Methylglyoxal + H2O (R09796, EC 4.2.1.130). Catalysed by D-lactate dehydratase / protein deglycase: E3E11_03240.
- Pyruvate <=> Acetyl-CoA. Pyruvate + CoA + NAD+ <=> Acetyl-CoA + CO2 + NADH + H+ (R00209, EC 1.2.1.104). Catalysed by pyruvate dehydrogenase E1 component subunit alpha: pdhA (E3E11_07895); pyruvate dehydrogenase E1 component subunit beta: E3E11_07900; dihydrolipoyl dehydrogenase: lpdA; pyruvate dehydrogenase E2 component (dihydrolipoyllysine-residue acetyltransferase): E3E11_07905.
- Pyruvate <=> (R)-Lactate. (R)-Lactate + NAD+ <=> Pyruvate + NADH + H+ (R00704, EC 1.1.1.28). Catalysed by D-lactate dehydrogenase (quinone): E3E11_04805.
- L-Cysteate <=> 3-Sulfopyruvate. L-Cysteate + 2-Oxoglutarate <=> 3-Sulfopyruvate + L-Glutamate (R02433, EC 2.6.1.1). Catalysed by aspartate aminotransferase: E3E11_01160, E3E11_01165.
- D-Alanine <=> D-Alanyl-D-alanine. ATP + 2 D-Alanine <=> ADP + Orthophosphate + D-Alanyl-D-alanine (R01150, EC 6.3.2.4). Catalysed by D-alanine-D-alanine ligase: E3E11_01000.
- 3-Sulfinylpyruvate <=> 3-Sulfino-L-alanine. 3-Sulfino-L-alanine + 2-Oxoglutarate <=> 3-Sulfinylpyruvate + L-Glutamate (R02619, EC 2.6.1.1). Catalysed by aspartate aminotransferase: E3E11_01160, E3E11_01165.
- L-Cysteine + [Enzyme]-cysteine <=> [Enzyme]-S-sulfanylcysteine. [Enzyme]-cysteine + L-Cysteine <=> [Enzyme]-S-sulfanylcysteine + L-Alanine (R07460, EC 2.8.1.7). Catalysed by cysteine desulfurase: E3E11_04575, E3E11_04580.
- Pyruvate <=> (R)-Lactate. (R)-Lactate + Quinone <=> Pyruvate + Hydroquinone (R11591, EC 1.1.5.12). Catalysed by D-lactate dehydrogenase (quinone): E3E11_04805.
- Mercaptopyruvate <=> L-Cysteine. L-Cysteine + 2-Oxoglutarate <=> Mercaptopyruvate + Glutamate (R00896, EC 2.6.1.1). Catalysed by aspartate aminotransferase: E3E11_01160, E3E11_01165.
- Phosphoenolpyruvate <=> Pyruvate. Nucleoside triphosphate + Pyruvate <=> NDP + Phosphoenolpyruvate (R02320, EC 2.7.1.40). Catalysed by pyruvate kinase: pyk.
- Oxaloacetate <=> L-Aspartate. L-Aspartate + H2O + Oxygen <=> Oxaloacetate + Ammonia + Hydrogen peroxide (R00357, EC 1.4.3.16). Catalysed by L-aspartate oxidase: E3E11_06805.
- 2-Oxoglutarate <=> Succinyl-CoA. 2-Oxoglutarate + CoA + NAD+ <=> Succinyl-CoA + CO2 + NADH + H+ (R08549, EC 1.2.1.105). Catalysed by 2-oxoglutarate dehydrogenase E1 component: E3E11_02660; dihydrolipoyl dehydrogenase: lpdA; 2-oxoglutarate dehydrogenase E2 component (dihydrolipoamide succinyltransferase): sucB.
- D-Glutamate <=> D-Glutamine. D-Glutamine + H2O <=> D-Glutamate + Ammonia (R01579, EC 3.5.1.2). Catalysed by phosphoribosylformylglycinamidine synthase subunit PurQ / glutaminase: purQ.
- GTP <=> Guanosine 3'-diphosphate 5'-triphosphate. ATP + GTP <=> AMP + Guanosine 3'-diphosphate 5'-triphosphate (R00429, EC 2.7.6.5). Catalysed by GTP diphosphokinase / guanosine-3',5'-bis(diphosphate) 3'-diphosphatase: E3E11_07095.
- Guanosine 3'-diphosphate 5'-triphosphate <=> Guanosine 3',5'-bis(diphosphate). Guanosine 3'-diphosphate 5'-triphosphate + H2O <=> Guanosine 3',5'-bis(diphosphate) + Orthophosphate (R03409, EC 3.6.1.11, 3.6.1.40). Catalysed by exopolyphosphatase / guanosine-5'-triphosphate,3'-diphosphate pyrophosphatase: E3E11_07570.
- Guanosine 3',5'-bis(diphosphate) <=> GDP. Guanosine 3',5'-bis(diphosphate) + H2O <=> GDP + Diphosphate (R00336, EC 3.1.7.2). Catalysed by GTP diphosphokinase / guanosine-3',5'-bis(diphosphate) 3'-diphosphatase: E3E11_07095.
- GDP <=> GTP. GTP + Pyruvate <=> GDP + Phosphoenolpyruvate (R00430, EC 2.7.1.40). Catalysed by pyruvate kinase: pyk.
- GTP <=> 3',5'-Cyclic GMP. GTP <=> 3',5'-Cyclic GMP + Diphosphate (R00434, EC 4.6.1.1). Catalysed by adenylate cyclase: E3E11_00180.
